Transport [c, m] in Saccharomyces cerevisiae S288C
Subsystem of Model Exported from COBRA Toolbox (hongzhonglu/yeast_GEM_multi_omics_analysis), a genome-scale metabolic model of Saccharomyces cerevisiae S288C. It holds 107 reactions and 22 genes.

- 2-oxoadipic acid (s_0177) + 2-oxoglutarate (s_0180) <=> 2-oxoadipic acid (s_0176) + 2-oxoglutarate (s_0182) in the cytoplasm. 2-oxoadipate and 2-oxoglutarate transport, encoded by ODC2 [YOR222W] or ODC1 [YPL134C].
- 2-oxoglutarate (s_0180) + citrate (s_0524) <=> 2-oxoglutarate (s_0182) + citrate (s_0522) in the cytoplasm. AKG transporter, mitochonrial, encoded by YHM2 [YMR241W].
- (S)-malate (s_0068) + citrate (s_0522) <=> (S)-malate (s_0066) + citrate (s_0524) in the cytoplasm. citrate transport, encoded by CTP1 [YBR291C].
- (S)-malate (s_0066) + phosphate (s_1326) => (S)-malate (s_0068) + phosphate (s_1322) in the cytoplasm. malate transport, encoded by DIC1 [YLR348C].
- citrate (s_0522) + phosphoenolpyruvate (s_1361) <=> citrate (s_0524) + phosphoenolpyruvate (s_1360) in the cytoplasm. citrate transport, encoded by CTP1 [YBR291C].
- citrate (s_0522) + isocitrate (s_0941) <=> citrate (s_0524) + isocitrate (s_0940) in the cytoplasm. citrate transport, encoded by CTP1 [YBR291C].
- 3-hexaprenyl-4,5-dihydroxybenzoic acid (s_0212) <=> 3-hexaprenyl-4,5-dihydroxybenzoic acid (s_0213) in the cytoplasm. 3-hexaprenyl-4,5-dihydroxybenzoate transport, no gene assigned.
- ADP (s_0394) + ATP (s_0437) <=> ADP (s_0397) + ATP (s_0434) in the cytoplasm. ADP/ATP transporter, encoded by PET9 [YBL030C] or AAC3 [YBR085W] or AAC1 [YMR056C].
- CoA (s_0529) => CoA (s_0532) in the cytoplasm. coenzyme A transport, encoded by LEU5 [YHR002W].
- (R)-lactate (s_0025) + H+ (s_0794) => (R)-lactate (s_0027) + H+ (s_0799) in the cytoplasm. D-lactate transport, no gene assigned.
- (R)-lactate (s_0025) + pyruvate (s_1401) <=> (R)-lactate (s_0027) + pyruvate (s_1399) in the cytoplasm. D-lactate/pyruvate antiport, no gene assigned.
- iron(2+) (s_0924) => iron(2+) (s_0926) in the cytoplasm. iron (II) transport, encoded by MRS3 [YJL133W] or MRS4 [YKR052C].
- isopentenyl diphosphate (s_0943) <=> isopentenyl diphosphate (s_0945) in the cytoplasm. isopentenyl diphosphate transport, no gene assigned.
- L-glutamate (s_0991) => L-glutamate (s_0993) in the cytoplasm. L-glutamate transport, encoded by AGC1 [YPR021C].
- H+ (s_0794) + ornithine (s_1268) => H+ (s_0799) + ornithine (s_1266) in the cytoplasm. ornithine transport, encoded by ORT1 [YOR130C].
- H+ (s_0794) + oxaloacetate (s_1271) => H+ (s_0799) + oxaloacetate (s_1273) in the cytoplasm. oxaloacetate transport, encoded by OAC1 [YKL120W].
- pentaprenyl diphosphate (s_1311) <=> pentaprenyl diphosphate (s_1313) in the cytoplasm. pentaprenyl diphosphate transport, no gene assigned.
- H+ (s_0794) + phosphate (s_1322) => H+ (s_0799) + phosphate (s_1326) in the cytoplasm. phosphate transport, encoded by PIC2 [YER053C] or MIR1 [YJR077C].
- phosphate (s_1326) + succinate (s_1458) => phosphate (s_1322) + succinate (s_1460) in the cytoplasm. succinate transport, encoded by DIC1 [YLR348C].
- fumarate (s_0727) + succinate (s_1458) => fumarate (s_0725) + succinate (s_1460) in the cytoplasm. succinate-fumarate transport, encoded by SFC1 [YJR095W].
- 7-phospho-2-dehydro-3-deoxy-D-arabino-heptonic acid (s_0349) <=> 7-phospho-2-dehydro-3-deoxy-D-arabino-heptonic acid (s_0350) in the cytoplasm. 2-dehydro-3-deoxy-D-arabino-heptonate7-phohsphate transport, no gene assigned.
- 2-dehydropantoate (s_0149) <=> 2-dehydropantoate (s_0150) in the cytoplasm. 2-dehydropantoate transport, no gene assigned.
- 2-isopropylmalate (s_0162) <=> 2-isopropylmalate (s_0164) in the cytoplasm. 2-isopropylmalate transport, encoded by OAC1 [YKL120W].
- 2-methylbutanol (s_0169) <=> 2-methylbutanol (s_0171) in the cytoplasm. 2-methyl-1-butanol transport, no gene assigned.
- 2-methylbutanal (s_0166) <=> 2-methylbutanal (s_0168) in the cytoplasm. 2-methylbutanal transport, no gene assigned.
- isobutyraldehyde (s_0937) <=> isobutyraldehyde (s_0939) in the cytoplasm. 2-methylpropanal transport, no gene assigned.
- 2-oxobutanoate (s_0178) <=> 2-oxobutanoate (s_0179) in the cytoplasm. 2-oxobutanoate transporter, encoded by AQR1 [YNL065W] or JEN1 [YKL217W].
- 2-phenylethanol (s_0187) <=> 2-phenylethanol (s_0185) in the cytoplasm. 2-phenylethanol transport, no gene assigned.
- (2S)-2-isopropyl-3-oxosuccinate (s_0010) <=> (2S)-2-isopropyl-3-oxosuccinate (s_0011) in the cytoplasm. 3-carboxy-4-methyl-2-oxopentanoate transport, no gene assigned.
- (S)-3-methyl-2-oxopentanoate (s_0056) <=> (S)-3-methyl-2-oxopentanoate (s_0060) in the cytoplasm. 3-methyl-2-oxopentanoate transport, no gene assigned.
- 3-methylbutanal (s_0234) <=> 3-methylbutanal (s_0236) in the cytoplasm. 3-methylbutanal transport, no gene assigned. MetaNetX ID curated (PR #220)
- 3-hexaprenyl-4-hydroxybenzoic acid (s_0215) <=> 3-hexaprenyl-4-hydroxybenzoic acid (s_0216) in the cytoplasm. 3-octaprenyl-4-hydroxybenzoate transport, no gene assigned.
- 4-aminobenzoate (s_0271) <=> 4-aminobenzoate (s_0273) in the cytoplasm. 4-aminobenzoate transport, no gene assigned.
- 4-aminobutanal (s_0274) <=> 4-aminobutanal (s_0275) in the cytoplasm. 4-aminobutanal transport, no gene assigned.
- gamma-aminobutyrate (s_0734) <=> gamma-aminobutyrate (s_0738) in the cytoplasm. 4-aminobutyrate transport, no gene assigned.
- 4-hydroxy-2-oxoglutarate (s_0282) <=> 4-hydroxy-2-oxoglutarate (s_0283) in the cytoplasm. 4-hydroxy-2-oxoglutarate transport, no gene assigned.
- 4-hydroxybenzoate (s_0286) <=> 4-hydroxybenzoate (s_0287) in the cytoplasm. 4-hydroxybenzoate transport, no gene assigned.
- 5-aminolevulinate (s_0315) <=> 5-aminolevulinate (s_0317) in the cytoplasm. 5-aminolevulinate transport, no gene assigned.
- acetaldehyde (s_0361) <=> acetaldehyde (s_0359) in the cytoplasm. acetaldehyde transport, no gene assigned.
- adenine (s_0383) <=> adenine (s_0385) in the cytoplasm. adenine transport, no gene assigned.
- adenosine 3',5'-bismonophosphate (s_0390) <=> adenosine 3',5'-bismonophosphate (s_0392) in the cytoplasm. adenosine 3',5'-bisphosphate transport, encoded by MRX21 [YPR011C].
- L-asparagine (s_0969) => L-asparagine (s_0971) in the cytoplasm. asparagine transport, encoded by GNP1 [YDR508C].
- CO2 (s_0456) <=> CO2 (s_0460) in the cytoplasm. CO2 transport, no gene assigned.
- D-erythrose 4-phosphate (s_0551) <=> D-erythrose 4-phosphate (s_0552) in the cytoplasm. D-erythrose 4-phosphate transport, no gene assigned.
- 7,8-dihydroneopterin (s_0343) <=> 7,8-dihydroneopterin (s_0344) in the cytoplasm. dhnpt transport, no gene assigned.
- dihydrofolic acid (s_0625) <=> dihydrofolic acid (s_0626) in the cytoplasm. dihydrofolate transport, no gene assigned.
- 7,8-dihydropteroate (s_0347) <=> 7,8-dihydropteroate (s_0348) in the cytoplasm. dihydropteroate transport, no gene assigned. MetaNetX ID curated (PR #220)
- dihydroxyacetone phosphate (s_0632) <=> dihydroxyacetone phosphate (s_0629) in the cytoplasm. dihydroxyacetone phosphate transport, no gene assigned.
- ethanol (s_0680) <=> ethanol (s_0682) in the cytoplasm. ethanol transport, mitochondrial, no gene assigned.
- farnesyl diphosphate (s_0190) <=> farnesyl diphosphate (s_0191) in the cytoplasm. farnesyl diphosphate transport, no gene assigned.
- formate (s_0724) => formate (s_0722) in the cytoplasm. formate transport, no gene assigned.
- glycerol 3-phosphate (s_0767) <=> glycerol 3-phosphate (s_0770) in the cytoplasm. glycerol-3-phosphate shuttle, no gene assigned.
- L-glycine (s_1003) <=> L-glycine (s_1005) in the cytoplasm. glycine transport, encoded by YMC1 [YPR058W].
- glycolaldehyde (s_0775) <=> glycolaldehyde (s_0777) in the cytoplasm. glycoaldehyde transport, no gene assigned.
- guanine (s_0787) <=> guanine (s_0789) in the cytoplasm. guanine transport, no gene assigned.
- guanosine (s_0790) => guanosine (s_0792) in the cytoplasm. guanosine transport, no gene assigned.
- 3-hydroxy-3-methylglutaryl-CoA (s_0218) <=> 3-hydroxy-3-methylglutaryl-CoA (s_0221) in the cytoplasm. hydroxymethylglutaryl-CoA transport, no gene assigned.
- indol-3-ylacetaldehyde (s_0850) <=> indol-3-ylacetaldehyde (s_0852) in the cytoplasm. indole-3-acetaldehyde transport, no gene assigned.
- indole-3-acetate (s_0853) <=> indole-3-acetate (s_0854) in the cytoplasm. indole-3-acetate transport, no gene assigned.
- isoamylol (s_0929) <=> isoamylol (s_0931) in the cytoplasm. isoamyl alcohol transport, no gene assigned.
- isobutanol (s_0932) <=> isobutanol (s_0934) in the cytoplasm. isobutyl alcohol transport, no gene assigned.
- L-alanine (s_0957) => L-alanine (s_0955) in the cytoplasm. L-alanine transport, no gene assigned.
- erythro-4-hydroxy-L-glutamic acid (s_0677) <=> erythro-4-hydroxy-L-glutamic acid (s_0678) in the cytoplasm. L-erythro-4-hydroxyglutamate transport, no gene assigned.
- L-isoleucine (s_1018) => L-isoleucine (s_1016) in the cytoplasm. L-isoleucine transport, no gene assigned.
- L-proline (s_1035) <=> L-proline (s_1037) in the cytoplasm. L-proline transport, no gene assigned.
- L-methionine (s_1031) => L-methionine (s_1029) in the cytoplasm. methionine transport, encoded by GNP1 [YDR508C].
- ammonium (s_0419) <=> ammonium (s_0421) in the cytoplasm. NH3 transport, no gene assigned.
- oxygen (s_1275) <=> oxygen (s_1278) in the cytoplasm. O2 transport, no gene assigned.
- pantetheine 4'-phosphate (s_1307) <=> pantetheine 4'-phosphate (s_1308) in the cytoplasm. panthetheine 4'-phosphate transport, no gene assigned.
- phenylacetaldehyde (s_1318) <=> phenylacetaldehyde (s_1320) in the cytoplasm. phenylacetaldehyde transport, no gene assigned.
- L-phenylalanine (s_1032) => L-phenylalanine (s_1034) in the cytoplasm. phenylalanine transport, no gene assigned.
- protoporphyrinogen (s_1384) <=> protoporphyrinogen (s_1385) in the cytoplasm. protoporphyrinogen IX transport, no gene assigned.
- PRPP (s_1386) <=> PRPP (s_1387) in the cytoplasm. PRPP transport, no gene assigned.
- diphosphate (s_0633) <=> diphosphate (s_0636) in the cytoplasm. pyrophosphate transport, no gene assigned.
- quinolinate (s_1403) <=> quinolinate (s_1404) in the cytoplasm. quinolinate transport, no gene assigned.
- riboflavin (s_1405) => riboflavin (s_1407) in the cytoplasm. riboflavin transport, no gene assigned.
- S-adenosyl-L-homocysteine (s_1413) <=> S-adenosyl-L-homocysteine (s_1415) in the cytoplasm. S-adenosyl-L-homocysteine transport, no gene assigned.
- L-serine (s_1039) <=> L-serine (s_1042) in the cytoplasm. serine transport, encoded by GNP1 [YDR508C].
- L-threonine (s_1045) => L-threonine (s_1047) in the cytoplasm. threonine transport, encoded by GNP1 [YDR508C].
- L-tryptophan (s_1048) => L-tryptophan (s_1050) in the cytoplasm. tryptophan transport, no gene assigned.
- tryptophol (s_1529) <=> tryptophol (s_1531) in the cytoplasm. tryptophol transport, no gene assigned.
- L-tyrosine (s_1051) => L-tyrosine (s_1053) in the cytoplasm. tyrosine transport, no gene assigned.
- L-valine (s_1056) <=> L-valine (s_1058) in the cytoplasm. valine transport, no gene assigned.
- H2O (s_0803) <=> H2O (s_0807) in the cytoplasm. water diffusion, no gene assigned.
- H+ (s_0794) => H+ (s_0799) in the cytoplasm. proton leak, no gene assigned.
- heme a (s_0811) <=> heme a (s_3714) in the cytoplasm. heme a transport, no gene assigned.
- N-acetyl-L-glutamate (s_4173) <=> N-acetyl-L-glutamate (s_1192) in the cytoplasm. N-acetyl-L-glutamate transport, no gene assigned. added after the Biolog update (PR #149); N-acetyl-L-glutamate_N Source
- H+ (s_0794) + nicotinate (s_1219) <=> H+ (s_0799) + nicotinate (s_1221) in the cytoplasm. nicotinate transport, no gene assigned.
- ATP + H2O + propionyl-CoA => ADP + H+ + phosphate + propionyl-CoA in the cytoplasm. propionyl-CoA transport, no gene assigned. added after Gapfilling (PR #185); unknown transporter
- oleate (s_1260) <=> oleate (s_3677) in the cytoplasm. oleate transport, no gene assigned.
- L-glutamine (s_0999) <=> L-glutamine (s_3755) in the cytoplasm. L-glutamine transport, no gene assigned.
- O-acetyl-L-serine (s_1234) <=> O-acetyl-L-serine (s_3905) in the cytoplasm. O-acetyl-L-serine transport, no gene assigned.
- hydrogen sulfide (s_0841) <=> hydrogen sulfide (s_3906) in the cytoplasm. hydrogen sulfide transport, no gene assigned.
- H+ (s_0794) + L-cysteinylglycine (s_0983) <=> H+ (s_0799) + L-cysteinylglycine (s_3925) in the cytoplasm. L-cysteinylglycine transport, no gene assigned.
- thiosulfate (s_4113) <=> thiosulfate (s_4010) in the cytoplasm. thiosulfate transport, no gene assigned.
- sulphite (s_1469) <=> sulphite (s_4011) in the cytoplasm. sulphite transport, no gene assigned.
- ethyl hexanoate (s_4212) <=> ethyl hexanoate (s_4221) in the cytoplasm. ethyl hexanoate transport, mitochondrial, no gene assigned. added for FA ester pathways (PR #190)
- ethyl octanoate (s_4214) <=> ethyl octanoate (s_4222) in the cytoplasm. ethyl octanoate transport, mitochondrial, no gene assigned. added for FA ester pathways (PR #190)
- ethyl butanoate (s_4216) <=> ethyl butanoate (s_4223) in the cytoplasm. ethyl butanoate transport, mitochondrial, no gene assigned. added for FA ester pathways (PR #190)
- hexyl acetate (s_4218) => hexyl acetate (s_4224) in the cytoplasm. hexyl acetate transport, mitochondrial, no gene assigned. added for FA ester pathways (PR #190)
- ethyl decanoate (s_4220) => ethyl decanoate (s_4225) in the cytoplasm. ethyl decanoate transport, mitochondrial, no gene assigned. added for FA ester pathways (PR #190)
- ethyl acetate (s_4231) => ethyl acetate (s_0685) in the cytoplasm. ethyl acetate transport, mitochondrial, no gene assigned. added for FA ester pathways (PR #190)
- propanol (s_4235) <=> propanol (s_4233) in the cytoplasm. 1-propyl alcohol transport, mitochondrial, no gene assigned. added for FA ester pathways (PR #190)
- methionol (s_4241) <=> methionol (s_4239) in the cytoplasm. methionol transport, mitochondrial, no gene assigned. added for FA ester pathways (PR #190)
- tyrosol (s_4247) <=> tyrosol (s_4245) in the cytoplasm. tyrosol transport, mitochondrial, no gene assigned. added for FA ester pathways (PR #190)
- ethyl propionate (s_4253) <=> ethyl propionate (s_4261) in the cytoplasm. ethyl propionate transport, mitochondrial, no gene assigned. added for FA ester pathways (PR #190)
- H+ (s_0794) + polyphosphate (s_4018) <=> H+ (s_0799) + polyphosphate (s_4291) in the cytoplasm. polyphosphate transport, c-m, no gene assigned. Volatile esters and polyphosphate curation (PR #337)

Genes: ODC2, ODC1, PET9, AAC3, AAC1, YHM2, CTP1, LEU5, MRS3, MRS4, AGC1, DIC1, ORT1, OAC1, PIC2, MIR1, SFC1, AQR1, JEN1, MRX21, GNP1, YMC1